Lactobacillus salivarius GJ-24 (Tjmoutinho/Lactobacillus): genome-scale metabolic model of Ligilactobacillus salivarius
File 1041521.3.xml in the GitHub repository Tjmoutinho/Lactobacillus.

The model has 1001 reactions, 1080 metabolites and 461 genes. Metabolites by compartment: cytosol 993, extracellular 87.
The model file names no subsystems; reactions are grouped by the subsystem or pathway that their identifiers have in BiGG, VMH, KEGG or MetaCyc, so a group may be only a fragment of its pathway.

Subsystems (reactions, genes):
- Reactions with no subsystem: 270, 195
- Transport: 94, 53
- Exchange and demand reactions: 88, 0
- Purine metabolism: 43, 34
- Pyrimidine metabolism: 39, 34
- Porphyrin and chlorophyll metabolism: 24, 2
- Glycolysis / Gluconeogenesis: 20, 27
- Fatty acid biosynthesis: 18, 5
- Glycine, serine and threonine metabolism: 17, 18
- Amino sugar and nucleotide sugar metabolism: 15, 16
- Pentose phosphate pathway: 13, 12
- Alanine, aspartate and glutamate metabolism: 12, 14
- Galactose metabolism: 12, 12
- Cysteine and methionine metabolism: 12, 13
- Ubiquinone and other terpenoid-quinone biosynthesis: 12, 6
- Pantothenate and CoA biosynthesis: 11, 6
- Arginine and proline metabolism: 11, 9
- Glycerophospholipid metabolism: 10, 9
- One carbon pool by folate: 10, 6
- Pyruvate metabolism: 9, 12
- Propanoate metabolism: 8, 10
- Primary bile acid biosynthesis: 8, 4
- Fructose and mannose metabolism: 8, 9
- Terpenoid backbone biosynthesis: 8, 8
- Nicotinate and nicotinamide metabolism: 8, 7
- Peptidoglycan biosynthesis: 7, 4
- Streptomycin biosynthesis: 7, 8
- Fatty acid elongation: 7, 1
- Pentose and glucuronate interconversions: 7, 8
- Lysine biosynthesis: 7, 4
- Vitamin B6 metabolism: 7, 5
- Folate biosynthesis: 7, 3
- Naphthalene degradation: 7, 4
- Starch and sucrose metabolism: 6, 6
- Anthocyanin biosynthesis: 6, 1
- Thiamine metabolism: 6, 5
- Geraniol degradation: 5, 3
- Glutathione metabolism: 4, 4
- Phenylalanine metabolism: 4, 4
- Atrazine degradation: 4, 3
- Valine, leucine and isoleucine degradation: 4, 2
- Steroid biosynthesis: 4, 1
- Retinol metabolism: 4, 4
- Glyoxylate and dicarboxylate metabolism: 4, 3
- Methane metabolism: 3, 5
- alpha-Linolenic acid metabolism: 3, 1
- Glycerolipid metabolism: 3, 5
- Fatty Acid Degradation: 3, 4
- D-Alanine metabolism: 3, 3
- Phenylalanine, tyrosine and tryptophan biosynthesis: 3, 3
- Drug metabolism - cytochrome P450: 3, 3
- Histidine metabolism: 3, 3
- Tryptophan metabolism: 3, 2
- D-Glutamine and D-glutamate metabolism: 3, 3
- Sphingolipid metabolism: 2, 1
- Limonene and pinene degradation: 2, 1
- glycerol-3-phosphate to cytochrome bo oxidase electron transfer: 2, 1
- beta-Alanine metabolism: 2, 2
- Ascorbate and aldarate metabolism: 2, 2
- Taurine and hypotaurine metabolism: 2, 3
- Inositol phosphate metabolism: 2, 1
- Riboflavin metabolism: 2, 1
- Carbon fixation in photosynthetic organisms: 2, 2
- Aminobenzoate degradation: 2, 2
- Ether lipid metabolism: 2, 1
- superpathway of chorismate metabolism: 2, 1
- Polycyclic aromatic hydrocarbon degradation: 2, 1
- Lysine degradation: 2, 1
- Chloroalkane and chloroalkene degradation: 2, 3
- Lipopolysaccharide biosynthesis: 2, 2
- Carotenoid biosynthesis: 2, 4
- Glycosphingolipid biosynthesis - ganglio series: 2, 2
- Drug metabolism - other enzymes: 2, 2
- Tyrosine metabolism: 2, 5
- Benzoate degradation: 1, 1
- S-adenosyl-L-methionine cycle I: 1, 1
- (aminomethyl)phosphonate degradation: 1, 1
- Phosphonate and phosphinate metabolism: 1, 1
- pyruvate fermentation to opines: 1, 1
- L-proline biosynthesis II (from arginine): 1, 2
- poly(ribitol phosphate) wall teichoic acid biosynthesis I (B. subtilis): 1, 1
- fructan biosynthesis: 1, 1
- glycerol degradation I: 1, 3
- citrate lyase activation: 1, 1
- Butirosin and neomycin biosynthesis: 1, 1
- Clavulanic acid biosynthesis: 1, 2
- acetyl-CoA fermentation to butanoate II: 1, 1
- Synthesis and degradation of ketone bodies: 1, 1
- Lipoic acid metabolism: 1, 1
- succinoglycan biosynthesis: 1, 1
- Flavone and flavonol biosynthesis: 1, 1
- Butanoate metabolism: 1, 1
- rubber biosynthesis: 1, 1
- Nitrogen metabolism: 1, 1
- sophoraflavanone G biosynthesis: 1, 1
- glycerol degradation V: 1, 3
- heterolactic fermentation: 1, 1
- ATP biosynthesis: 1, 5
- Citrate cycle (TCA cycle): 1, 1
- superpathway of methylglyoxal degradation: 1, 2
- aerobic respiration I (cytochrome c): 1, 3
- lactose degradation II: 1, 1
- Toluene degradation: 1, 1
- Cyanoamino acid metabolism: 1, 1
- Metabolism of xenobiotics by cytochrome P450: 1, 3
- L-methionine salvage from L-homocysteine: 1, 1
- L-lysine biosynthesis V: 1, 1
- Styrene degradation: 1, 1
- C5-Branched dibasic acid metabolism: 1, 1
- sedoheptulose bisphosphate bypass: 1, 3
- Polyketide sugar unit biosynthesis: 1, 1
- pentose phosphate pathway (oxidative branch) I: 1, 1
- 2'-deoxymugineic acid phytosiderophore biosynthesis: 1, 1
- superpathway of pentose and pentitol degradation: 1, 1
- enterobacterial common antigen biosynthesis: 1, 0
- L-isoleucine degradation I: 1, 0
- superpathway of ergosterol biosynthesis I: 1, 0
- L-leucine degradation I: 1, 0

Biomass reaction GramPositiveBiomass auto biomass: 41.2914 ATP + 0.00793966 NAD + 0.00793966 NADP + 0.00793966 CoA + 0.00793966 FAD + 0.00793966 Pyridoxal phosphate + 0.00793966 S-Adenosyl-L-methionine + 0.261005 L-Glutamate + 0.00793966 Heme + 0.00793966 Mn2+ + 0.409331 Glycine + 0.00793966 Zn2+ + 0.267561 L-Alanine + 0.0424026 GTP + 0.323695 L-Lysine + 0.148326 L-Aspartate + 0.00793966 GSH + 0.00793966 Sulfate + 0.193398 L-Arginine + 0.0261242 CTP + 0.261005 L-Glutamine + 0.216753 L-Serine + 0.00793966 TPP + 0.00793966 Cu2+ + 0.113498 L-Methionine + 0.0282247 UTP + 0.00793966 Ca2+ + 0.0544956 L-Tryptophan + 0.176189 L-Phenylalanine + 41.257 H+ + 0.11104 L-Tyrosine + 0.056954 L-Cysteine + 0.00793966 Tetrahydrofolate + 0.00793966 Cl- + 0.34746 L-Leucine + 0.018003 dATP + 0.00793966 Putrescine + 0.0819482 L-Histidine + 0.161028 L-Proline + 0.148326 L-Asparagine + 0.00793966 Co2+ + 0.307716 L-Valine + 0.186842 L-Threonine + 0.00793966 Calomide + 0.00793966 10-Formyltetrahydrofolate + 0.00793966 K+ + 0.00793966 Riboflavin + 0.00887515 dGTP + 0.00793966 Mg + 0.00793966 Spermidine + 0.270429 L-Isoleucine + 0.00793966 5-Methyltetrahydrofolate + 0.00887515 dCTP + 0.018003 TTP + 0.00793966 Siroheme + 0.00180606 Bactoprenyl diphosphate + 0.00793966 Fe2+ + 0.00793966 fe3 + 0.00180606 tcam + 0.00793966 ACP + 0.00793966 2-Demethylmenaquinone 8 + 0.00793966 Menaquinone 8 + 0.00858713 phosphatidylethanolamine dioctadecanoyl + 0.00858713 Phosphatidylglycerol dioctadecanoyl + 0.00793966 Ubiquinone-8 + 0.00180606 Peptidoglycan polymer (n subunits) + 0.00180606 glycerol teichoic acid (n=45), linked, unsubstituted + 0.00180606 glycerol teichoic acid (n=45), linked, D-ala substituted + 0.00180606 glycerol teichoic acid (n=45), linked, glucose substituted + 0.00858713 Diisoheptadecanoylphosphatidylethanolamine + 0.00858713 Dianteisoheptadecanoylphosphatidylethanolamine + 0.00858713 Diisoheptadecanoylphosphatidylglycerol + 0.00858713 Dianteisoheptadecanoylphosphatidylglycerol + 0.00180606 Stearoyllipoteichoic acid (n=24), linked, unsubstituted + 0.00180606 Isoheptadecanoyllipoteichoic acid (n=24), linked, unsubstituted + 0.00180606 Anteisoheptadecanoyllipoteichoic acid (n=24), linked, unsubstituted + 0.00180606 Stearoyllipoteichoic acid (n=24), linked, glucose substituted + 0.00180606 Isoheptadecanoyllipoteichoic acid (n=24), linked, glucose substituted + 0.00180606 Anteisoheptadecanoyllipoteichoic acid (n=24), linked, glucose substituted + 0.00180606 Stearoyllipoteichoic acid (n=24), linked, N-acetyl-D-glucosamine + 0.00180606 Isoheptadecanoyllipoteichoic acid (n=24), linked, N-acetyl-D-glucosamine + 0.00180606 Anteisoheptadecanoyllipoteichoic acid (n=24), linked, N-acetyl-D-glucosamine + 0.00180606 Stearoyllipoteichoic acid (n=24), linked, D-alanine substituted + 0.00180606 Isoheptadecanoyllipoteichoic acid (n=24), linked, D-alanine substituted + 0.00180606 Anteisoheptadecanoyllipoteichoic acid (n=24), linked, D-alanine substituted + 0.00858713 Stearoylcardiolipin (B. subtilis) + 0.00858713 Isoheptadecanoylcardiolipin (B. subtilis) + 0.00858713 Anteisoheptadecanoylcardiolipin (B. subtilis) + Protein biosynthesis + DNA replication + RNA transcription => 45.354 H2O + 41.257 ADP + 41.2491 Phosphate + 0.184902 PPi + 0.00793966 Dimethylbenzimidazole + 0.00793966 Cobinamide + Biomass + 0.00793966 apo-ACP + 0.00722423 Peptidoglycan polymer (n-1 subunits)